Pathway: Nitrotoluene degradation - Brucella sp. JSBI001
KEGG pathway bruc00633
Organism: Brucella sp. JSBI001 (Prokaryotes > Bacteria > Alphaproteobacteria > Brucella)
Derived from the reference map by orthology, which does not show that the pathway is active here.
Only part of this genome's gene assignments is listed here.
Class: Metabolism > Xenobiotics biodegradation and metabolism

[Reactions]
- Trinitrotoluene => 4-Hydroxylamino-2,6-dinitrotoluene. Trinitrotoluene + 2 NADPH + 2 H+ <=> 4-Hydroxylamino-2,6-dinitrotoluene + 2 NADP+ + H2O (R08014, EC 1.-.-.-). Catalysed by N-ethylmaleimide reductase: LJ361_18925.
- Trinitrotoluene => 4-Hydroxylamino-2,6-dinitrotoluene. Trinitrotoluene + 2 NADH + 2 H+ <=> 4-Hydroxylamino-2,6-dinitrotoluene + 2 NAD+ + H2O (R08017, EC 1.-.-.-). Catalysed by N-ethylmaleimide reductase: LJ361_18925.
- Trinitrotoluene => 2-Hydroxylamino-4,6-dinitrotoluene. Trinitrotoluene + 2 NADH + 2 H+ <=> 2-Hydroxylamino-4,6-dinitrotoluene + 2 NAD+ + H2O (R08042, EC 1.-.-.-). Catalysed by N-ethylmaleimide reductase: LJ361_18925.
